# Cardiolipin Biosynthesis CL(16:0/18:1(9Z)/20:3(11Z,14Z,17Z)/22:5(4Z,7Z,10Z,13Z,16Z)) (SMP0206278)

Organism: Homo sapiens
Category: Metabolite Pathway / Metabolic

## Summary
Cardiolipin (CL) is an important component of the inner mitochondrial membrane where it constitutes about 20% of the total lipid composition. It is essential for the optimal function of numerous enzymes that are involved in mitochondrial energy metabolism (Wikipedia). Cardiolipin biosynthesis occurs mainly in the mitochondria, but there also exists an alternative synthesis route for CDP-diacylglycerol that takes place in the endoplasmic reticulum. This second route may supplement this pathway. All membrane-localized enzymes are coloured dark green in the image. First, dihydroxyacetone phosphate (or glycerone phosphate) from glycolysis is used by the cytosolic enzyme glycerol-3-phosphate dehydrogenase [NAD(+)] to synthesize sn-glycerol 3-phosphate. Second, the mitochondrial outer membrane enzyme glycerol-3-phosphate acyltransferase esterifies an acyl-group to the sn-1 position of sn-glycerol 3-phosphate to form 1-acyl-sn-glycerol 3-phosphate (lysophosphatidic acid or LPA). Third, the enzyme 1-acyl-sn-glycerol-3-phosphate acyltransferase converts LPA into phosphatidic acid (PA or 1,2-diacyl-sn-glycerol 3-phosphate) by esterifying an acyl-group to the sn-2 position of the glycerol backbone. PA is then transferred to the inner mitochondrial membrane to continue cardiolipin synthesis. Fourth, magnesium-dependent phosphatidate cytidylyltransferase catalyzes the conversion of PA into CDP-diacylglycerol. Fifth, CDP-diacylglycerol--glycerol-3-phosphate 3-phosphatidyltransferase synthesizes phosphatidylglycerophosphate (PGP). Sixth, phosphatidylglycerophosphatase and protein-tyrosine phosphatase dephosphorylates PGP to form phosphatidylglycerol (PG). Last, cardiolipin synthase catalyzes the synthesis of cardiolipin by transferring a phosphatidyl group from a second CDP-diacylglycerol to PG. It requires a divalent metal cation cofactor.

## Proteins
Glycerol-3-phosphate dehydrogenase [NAD(+)], cytoplasmic (GPD1, P21695); 1-Acyl-sn-glycerol-3-phosphate acyltransferase epsilon (AGPAT5, Q9NUQ2); Phosphatidate cytidylyltransferase 2 (CDS2, O95674); CDP-diacylglycerol--glycerol-3-phosphate 3-phosphatidyltransferase, mitochondrial (PGS1, Q32NB8); Phosphatidylglycerophosphatase and protein-tyrosine phosphatase 1 (PTPMT1, Q8WUK0); Cardiolipin synthase (CRLS1, Q9UJA2); Glycerol-3-phosphate acyltransferase

## Genes in the diagram
GPAM

## Metabolites
CDP-DG(16:0/18:1(9Z)); Coenzyme A; Cytidine monophosphate; Cytidine triphosphate; Dihydroxyacetone phosphate; Glycerol 3-phosphate; Hydrogen Ion; LysoPA(16:0/0:0); NAD; NADH; Oleoyl-CoA; PA(16:0/18:1(9Z)); PG(16:0/16:0); PGP(16:0/18:1(9Z)); Phosphate; Pyrophosphate; Water

## Reactions among these elements
1. Dihydroxyacetone phosphate + NADH => Glycerol 3-phosphate + NAD; catalysed by Glycerol-3-phosphate dehydrogenase [NAD(+)], cytoplasmic (GPD1)
2. LysoPA(16:0/0:0) + Oleoyl-CoA => PA(16:0/18:1(9Z)) + Coenzyme A; catalysed by 1-Acyl-sn-glycerol-3-phosphate acyltransferase epsilon (AGPAT5)
3. Cytidine triphosphate + PA(16:0/18:1(9Z)) => Pyrophosphate + CDP-DG(16:0/18:1(9Z)); catalysed by Phosphatidate cytidylyltransferase 2 (CDS2)
4. CDP-DG(16:0/18:1(9Z)) + Glycerol 3-phosphate => PGP(16:0/18:1(9Z)) + Cytidine monophosphate; catalysed by CDP-diacylglycerol--glycerol-3-phosphate 3-phosphatidyltransferase, mitochondrial (PGS1)

## References
PMID 16678169, PMID 21173190, PMID 22409430, PMID 16460752, PMID 24549054, PMID 7772607, PMID 14702039, PMID 17974005